# Cardiolipin Biosynthesis CL(12:0/i-15:0/i-15:0/i-24:0) (SMP0268445)

Organism: Mus musculus
Category: Metabolite Pathway / Metabolic

## Summary
Cardiolipin (CL) is an important component of the inner mitochondrial membrane where it constitutes about 20% of the total lipid composition. It is essential for the optimal function of numerous enzymes that are involved in mitochondrial energy metabolism (Wikipedia). Cardiolipin biosynthesis occurs mainly in the mitochondria, but there also exists an alternative synthesis route for CDP-diacylglycerol that takes place in the endoplasmic reticulum. This second route may supplement this pathway. All membrane-localized enzymes are coloured dark green in the image. First, dihydroxyacetone phosphate (or glycerone phosphate) from glycolysis is used by the cytosolic enzyme glycerol-3-phosphate dehydrogenase [NAD(+)] to synthesize sn-glycerol 3-phosphate. Second, the mitochondrial outer membrane enzyme glycerol-3-phosphate acyltransferase esterifies an acyl-group to the sn-1 position of sn-glycerol 3-phosphate to form 1-acyl-sn-glycerol 3-phosphate (lysophosphatidic acid or LPA). Third, the enzyme 1-acyl-sn-glycerol-3-phosphate acyltransferase converts LPA into phosphatidic acid (PA or 1,2-diacyl-sn-glycerol 3-phosphate) by esterifying an acyl-group to the sn-2 position of the glycerol backbone. PA is then transferred to the inner mitochondrial membrane to continue cardiolipin synthesis. Fourth, magnesium-dependent phosphatidate cytidylyltransferase catalyzes the conversion of PA into CDP-diacylglycerol. Fifth, CDP-diacylglycerol--glycerol-3-phosphate 3-phosphatidyltransferase synthesizes phosphatidylglycerophosphate (PGP). Sixth, phosphatidylglycerophosphatase and protein-tyrosine phosphatase dephosphorylates PGP to form phosphatidylglycerol (PG). Last, cardiolipin synthase catalyzes the synthesis of cardiolipin by transferring a phosphatidyl group from a second CDP-diacylglycerol to PG. It requires a divalent metal cation cofactor.

## References
PMID 3027100, PMID 3755721, PMID 3015943, PMID 1721057, PMID 16682971, PMID 16141072